# Citrate cycle (TCA cycle) - Bifidobacterium animalis subsp. lactis Bl12
KEGG pathway bani00020
Organism: Bifidobacterium animalis subsp. lactis Bl12 (Prokaryotes > Bacteria > Actinomycetota > Bifidobacterium)
Genes are placed on KEGG's reference pathway by orthology. The organism may not use every step.
Class: Metabolism > Carbohydrate metabolism

The citrate cycle (TCA cycle, Krebs cycle) is an important aerobic pathway for the final steps of the oxidation of carbohydrates and fatty acids. The cycle starts with acetyl-CoA, the activated form of acetate, derived from glycolysis and pyruvate oxidation for carbohydrates and from beta oxidation of fatty acids. The two-carbon acetyl group in acetyl-CoA is transferred to the four-carbon compound of oxaloacetate to form the six-carbon compound of citrate. In a series of reactions two carbons in citrate are oxidized to CO2 and the reaction pathway supplies NADH for use in the oxidative phosphorylation and other metabolic processes. The pathway also supplies important precursor metabolites including 2-oxoglutarate. At the end of the cycle the remaining four-carbon part is transformed back to oxaloacetate. According to the genome sequence data, many organisms seem to lack genes for the full cycle, but contain genes for specific segments.

## Citrate cycle, first carbon oxidation, oxaloacetate => 2-oxoglutarate (module M00010, complete in this genome)
Step 1: Oxaloacetate + Acetyl-CoA <=> Citrate. Citrate + CoA <=> Acetyl-CoA + H2O + Oxaloacetate (R00351, EC 2.3.3.1). Catalysed by citrate synthase: BL12_02710.
Step 2: Citrate <=> Isocitrate. Citrate <=> cis-Aconitate + H2O (R01325, EC 4.2.1.3). Catalysed by aconitate hydratase A / 2-methylisocitrate dehydratase: acnA (BL12_05675). Then: Isocitrate <=> cis-Aconitate + H2O (R01900, EC 4.2.1.3). Catalysed by aconitate hydratase A / 2-methylisocitrate dehydratase: acnA. Alternatively: Citrate <=> Isocitrate (R01324, EC 4.2.1.3). Catalysed by aconitate hydratase A / 2-methylisocitrate dehydratase: acnA.
Step 3: Isocitrate => 2-Oxoglutarate. Isocitrate + NADP+ <=> Oxalosuccinate + NADPH + H+ (R01899, EC 1.1.1.42). Catalysed by isocitrate dehydrogenase: BL12_03840. Then: Oxalosuccinate <=> 2-Oxoglutarate + CO2 (R00268, EC 1.1.1.42). Catalysed by isocitrate dehydrogenase: BL12_03840. Alternatively: Isocitrate + NADP+ <=> 2-Oxoglutarate + CO2 + NADPH + H+ (R00267, EC 1.1.1.42). Catalysed by isocitrate dehydrogenase: BL12_03840.

## Citrate cycle (TCA cycle, Krebs cycle) (module M00009, partly present)
Step 1: Acetyl-CoA + Oxaloacetate <=> Citrate. Reaction R00351 (BL12_02710), as in step 1 of module M00010.
Step 2: Citrate <=> Isocitrate. Reaction R01325 (acnA), as in step 2 of module M00010. Then: Reaction R01900 (acnA), as in step 2 of module M00010. Alternatively: Reaction R01324 (acnA), as in step 2 of module M00010.
Step 3: Isocitrate => 2-Oxoglutarate. Reaction R01899 (BL12_03840), as in step 3 of module M00010. Then: Reaction R00268 (BL12_03840), as in step 3 of module M00010. Alternatively: Reaction R00267 (BL12_03840), as in step 3 of module M00010.
Step 4: 2-Oxoglutarate + Enzyme N6-(lipoyl)lysine => [Dihydrolipoyllysine-residue succinyltransferase] S-succinyldihydrolipoyllysine. Reaction R00621 then R03316 or R01700. No gene is listed for this step.
Step 5: [Dihydrolipoyllysine-residue succinyltransferase] S-succinyldihydrolipoyllysine <=> Succinyl-CoA + Enzyme N6-(dihydrolipoyl)lysine. Reaction R02570. No gene is listed for this step.
Step 6: Enzyme N6-(dihydrolipoyl)lysine <=> Enzyme N6-(lipoyl)lysine. Enzyme N6-(dihydrolipoyl)lysine + NAD+ <=> Enzyme N6-(lipoyl)lysine + NADH + H+ (R07618, EC 1.8.1.4). Catalysed by dihydrolipoyl dehydrogenase: BL12_03505.
Step 7: Succinyl-CoA <=> Succinate. ATP + Succinate + CoA <=> ADP + Orthophosphate + Succinyl-CoA (R00405, EC 6.2.1.5). Catalysed by succinyl-CoA synthetase alpha subunit: sucD (BL12_04080); succinyl-CoA synthetase beta subunit: sucC (BL12_04085).
Step 8: Succinate <=> Fumarate. Quinone + Succinate <=> Hydroquinone + Fumarate (R02164, EC 1.3.5.1). Catalysed by succinate dehydrogenase flavoprotein subunit: BL12_05320; succinate dehydrogenase iron-sulfur subunit: BL12_05325.
Step 9: Fumarate <=> (S)-Malate. Reaction R01082. No gene is listed for this step.
Step 10: (S)-Malate => Oxaloacetate. Reaction R00342 or R00361. No gene is listed for this step.

## Modules complete in this genome
- Citrate cycle, first carbon oxidation, oxaloacetate => 2-oxoglutarate (M00010)
